# De Novo Triacylglycerol Biosynthesis TG(20:0/22:0/i-16:0) (SMP0033884, PW034786)

Organism: Homo sapiens
Category: Metabolic

## Summary
A triglyceride (TG, triacylglycerol, TAG, or triacylglyceride) is an ester derived from glycerol and three fatty acids. Triglycerides are the main constituents of body fat in humans and other animals, as well as vegetable fat. They are also present in the blood to enable the bidirectional transference of adipose fat and blood glucose from the liver, and are a major component of human skin oils. (Wikipedia) De novo biosynthesis of triglycerides is also known as the phosphatidic acid pathway, and it is mainly associated with the liver and adipose tissue. All membrane-localized enzymes are coloured dark green in the image. First, dihydroxyacetone phosphate (or glycerone phosphate) from glycolysis is used by the cytosolic enzyme glycerol-3-phosphate dehydrogenase [NAD(+)] to synthesize sn-glycerol 3-phosphate. Second, the mitochondrial outer membrane enzyme glycerol-3-phosphate acyltransferase esterifies an acyl-group to the sn-1 position of sn-glycerol 3-phosphate to form 1-acyl-sn-glycerol 3-phosphate (lysophosphatidic acid or LPA). The next three steps are localized to the endoplasmic reticulum membrane. The enzyme 1-acyl-sn-glycerol-3-phosphate acyltransferase converts LPA into phosphatidic acid (1,2-diacyl-sn-glycerol 3-phosphate) by esterifying an acyl-group to the sn-2 position of the glycerol backbone. Next, magnesium-dependent phosphatidate phosphatase catalyzes the conversion of phosphatidic acid into diacylglycerol. Last, the enzyme diacylglycerol O-acyltransferase synthesizes triacylglycerol from diacylglycerol and a fatty acyl-CoA.

## Reactions
1. NADH + Dihydroxyacetone phosphate + Hydrogen Ion => NAD + Glycerol 3-phosphate; enzyme: Glycerol-3-phosphate dehydrogenase [NAD(+)], cytoplasmic (GPD1)
2. Eicosanoyl-CoA + Glycerol 3-phosphate => Coenzyme A + LPA(20:0/0:0); enzyme: Glycerol-3-phosphate acyltransferase 1, mitochondrial (GPAM)
3. LPA(20:0/0:0) + Docosanoyl-CoA => Coenzyme A + PA(20:0/22:0); enzyme: 1-acyl-sn-glycerol-3-phosphate acyltransferase alpha (AGPAT1)
4. Water + PA(20:0/22:0) => Phosphate + DG(20:0/22:0/0:0); enzyme: Phosphatidate phosphatase LPIN1 (LPIN1)
5. Isohexadecanoyl-CoA + DG(20:0/22:0/0:0) => Coenzyme A + TG(20:0/22:0/i-16:0); enzyme: Diacylglycerol O-acyltransferase 1 (DGAT1)

## Linked pathways
Glycolysis via Dihydroxyacetone phosphate

## Proteins
Glycerol-3-phosphate acyltransferase 1, mitochondrial (GPAM, Q9HCL2); Glycerol-3-phosphate dehydrogenase [NAD(+)], cytoplasmic (GPD1, P21695); 1-acyl-sn-glycerol-3-phosphate acyltransferase alpha (AGPAT1, Q99943); Diacylglycerol O-acyltransferase 1 (DGAT1, O75907); Phosphatidate phosphatase LPIN1 (LPIN1, Q14693)

## Metabolites
Coenzyme A; DG(20:0/22:0/0:0); Dihydroxyacetone phosphate; Docosanoyl-CoA; Eicosanoyl-CoA; Glycerol 3-phosphate; Hydrogen Ion; Isohexadecanoyl-CoA; LPA(20:0/0:0); NAD; NADH; PA(20:0/22:0); Phosphate; TG(20:0/22:0/i-16:0); Water

## References
PMID 18238778, PMID 21873652, PMID 16214399, PMID 8944226, PMID 24549054, PMID 7772607, PMID 14702039, PMID 17974005